iCre1355_hetero (FarukEfe/McMasterU-iGEM-2025-Modelling): Purine metabolism
Organism: Chlamydomonas reinhardtii
119 reactions and 128 genes.

1. (S)-ureidoglycolate amidohydrolase (decarboxylating) (URDGLYCAH)
   (-)-Ureidoglycolate + H2O + 2 H+ <-> Glyoxylate + 2 Ammonium + CO2  (cytosol)
   Genes: Cre06.g276700.t1.2

2. ATP:adenylylsulfate 3'-phosphotransferase, chloroplast (AASPh), EC 2.7.1.25
   ATP + Adenosine 5'-phosphosulfate -> ADP + 3'-Phosphoadenylyl sulfate + H+  (chloroplast)
   Genes: Cre16.g677500.t1.2

3. ATP:adenylylsulfate 3'-phosphotransferase, mitochondria (AASPm), EC 2.7.1.25
   ATP + Adenosine 5'-phosphosulfate -> ADP + 3'-Phosphoadenylyl sulfate + H+  (mitochondria)
   Genes: Cre16.g677500.t1.2

4. ADP:ATP adenylyltransferase (ADATT), EC 2.7.7.53
   ADP + ATP + H+ -> Phosphate + P1,P4-Bis(5'-adenosyl) tetraphosphate  (nucleus)
   Genes: Cre16.g648850.t1.2

5. bis(5'-nucleosyl)-tetraphosphatase (symmetrical) (BTPS), EC 3.6.1.41
   P1,P4-Bis(5'-adenosyl) tetraphosphate + H2O -> 2 ADP + 2 H+  (nucleus)
   Genes: Cre01.g031550.t1.1

6. adenylate cyclase (ADEC)
   ATP -> cAMP + Diphosphate  (cytosol)
   Genes: Cre01.g053450.t1.1 or Cre06.g300500.t1.1 or Cre09.g387200.t1.1 or Cre07.g320750.t1.1 or Cre12.g527700.t1.1 or Cre13.g607100.t1.2 or Cre12.g547351.t1.2 or Cre14.g628850.t1.1 or Cre02.g117000.t1.1

7. adenosine 3',5'-phosphate 5'-nucleotidohydrolase (APN)
   cAMP + H2O -> AMP + H+  (cytosol)
   Genes: Cre12.g499250.t1.1 or Cre12.g509550.t1.1 or Cre14.g617650.t1.1 or Cre14.g617700.t1.1 or Cre02.g141786.t1.1 or Cre07.g342350.t1.2 or Cre11.g467673.t1.1 or Cre01.g015200.t1.1 or Cre02.g080550.t1.1 or Cre13.g605100.t1.2

8. adenylate cyclase, nucleus (ADECn), EC 4.6.1.1
   ATP -> cAMP + Diphosphate  (nucleus)
   Genes: Cre01.g053450.t1.1 or Cre06.g300500.t1.1 or Cre09.g387200.t1.1 or Cre07.g320750.t1.1 or Cre12.g527700.t1.1 or Cre13.g607100.t1.2 or Cre12.g547351.t1.2 or Cre14.g628850.t1.1 or Cre02.g117000.t1.1

9. adenosine 3',5'-phosphate 5'-nucleotidohydrolase, nucleus (APNn), EC 3.1.4.17, 3.1.4.53
   cAMP + H2O -> AMP + H+  (nucleus)
   Genes: Cre12.g499250.t1.1 or Cre12.g509550.t1.1 or Cre14.g617650.t1.1 or Cre14.g617700.t1.1 or Cre02.g141786.t1.1 or Cre07.g342350.t1.2 or Cre11.g467673.t1.1 or Cre01.g015200.t1.1 or Cre02.g080550.t1.1 or Cre13.g605100.t1.2

10. adenosine kinase, mitochondria (ADNKm)
   ATP + Adenosine -> ADP + AMP + H+  (mitochondria)
   Genes: Cre03.g204601.t1.1

11. ADP-apyrase (ADPA)
   ADP + H2O -> AMP + Phosphate + H+  (cytosol)
   Genes: Cre06.g273500.t1.2 or Cre06.g273500.t2.1 or Cre07.g330600.t1.1 or Cre03.g184800.t1.1

12. adenylosuccinate synthase, chloroplast (ADSSh), EC 6.3.4.4
   GTP + IMP + L-Aspartate -> GDP + Phosphate + N6-(1,2-Dicarboxyethyl)-AMP + 3 H+  (chloroplast)
   Genes: Cre17.g734100.t1.2

13. dGTP:pyruvate 2-O-phosphotransferase, mitochondria (AGPOPm), EC 2.7.1.40
   dGDP + Phosphoenolpyruvate + 2 H+ -> dGTP + Pyruvate  (mitochondria)
   Genes: Cre12.g533550.t1.1 or Cre10.g426292.t1.1 or Cre05.g234700.t1.1 or Cre03.g144847.t1.1 or Cre02.g147900.t1.1 or Cre02.g147900.t2.1 or Cre02.g147900.t3.1 or Cre02.g147900.t4.1

14. AMP-5'-nucleotidase (AMP5N)
   AMP + H2O -> Adenosine + Phosphate  (cytosol)
   Genes: Cre10.g456900.t1.2 or Cre13.g573150.t1.1

15. adenosine deaminase (ADNDA)
   Adenosine + H2O + H+ -> Inosine + Ammonium  (cytosol)
   Genes: Cre03.g161000.t1.1 or Cre05.g246377.t1.1

16. Inosine ribohydrolase (ISRH)
   Inosine + H2O -> Hypoxanthine + D-Ribose  (cytosol)
   Genes: Cre04.g224100.t1.2 or Cre04.g224100.t2.1

17. hypoxanthine phosphoribosyltransferase (HPRT)
   Hypoxanthine + 5-Phospho-alpha-D-ribose 1-diphosphate <-> IMP + Diphosphate  (cytosol)
   Genes: Cre17.g708100.t1.2 or Cre04.g217934.t1.1 or Cre08.g358900.t1.2

18. IMP cyclohydrolase (ICH)
   5-Formamido-1-(5-phospho-D-ribosyl)imidazole-4-carboxamide <-> IMP + H2O  (cytosol)
   Genes: Cre12.g537581.t1.1

19. adenylosuccinate synthase (ADSS), EC 6.3.4.4
   GTP + IMP + L-Aspartate -> GDP + Phosphate + N6-(1,2-Dicarboxyethyl)-AMP + 2 H+  (cytosol)
   Genes: Cre17.g734100.t1.2

20. N6-(1,2-dicarboxyethyl)AMP AMP-lyase (fumarate-forming) (AAL_fum)
   N6-(1,2-Dicarboxyethyl)-AMP -> Fumarate + AMP  (cytosol)
   Genes: Cre13.g565450.t1.2 or Cre13.g565321.t1.1

21. 1-(5'-Phosphoribosyl)-5-amino-4-(N-succinocarboxamide)-imidazole AMP-lyase (AIAL)
   (S)-2-[5-Amino-1-(5-phospho-D-ribosyl)imidazole-4-carboxamido]succinate <-> Fumarate + 5-Amino-1-(5-Phospho-D-ribosyl)imidazole-4-carboxamide  (cytosol)
   Genes: Cre13.g565450.t1.2 or Cre13.g565321.t1.1

22. phosphoribosylaminoimidazolecarboxamide formyltransferase (FPAIF)
   10-Formyltetrahydrofolate + 5-Amino-1-(5-Phospho-D-ribosyl)imidazole-4-carboxamide <-> 5,6,7,8-Tetrahydrofolate + 5-Formamido-1-(5-phospho-D-ribosyl)imidazole-4-carboxamide  (cytosol)
   Genes: Cre12.g537581.t1.1

23. phosphoribosylglycinamide formyltransferase, cytosol (FPGFT)
   10-Formyltetrahydrofolate + N1-(5-Phospho-D-ribosyl)glycinamide <-> 5,6,7,8-Tetrahydrofolate + N2-Formyl-N1-(5-phospho-D-ribosyl)glycinamide + H+  (cytosol)
   Genes: Cre12.g550700.t1.2

24. phosphoribosylformylglycinamidine synthase (PRFGS), EC 6.3.5.3
   ATP + N2-Formyl-N1-(5-phospho-D-ribosyl)glycinamide + L-Glutamine + H2O -> ADP + Phosphate + 2-(Formamido)-N1-(5-phospho-D-ribosyl)acetamidine + L-Glutamate + H+  (cytosol)
   Genes: Cre08.g364800.t1.2

25. phosphoribosylformylglycinamidine cyclo-ligase (PRFGCL), EC 6.3.3.1
   ATP + 2-(Formamido)-N1-(5-phospho-D-ribosyl)acetamidine -> ADP + Phosphate + 5-amino-1-(5-phospho-D-ribosyl)imidazole  (cytosol)
   Genes: Cre07.g318750.t1.2

26. phosphoribosylaminoimidazole carboxylase, cytosol (PRAIC), EC 4.1.1.21
   5-amino-1-(5-phospho-D-ribosyl)imidazole + CO2 <-> 5-amino-1-(5-phospho-D-ribosyl)imidazole-4-carboxylate + 2 H+  (cytosol)
   Genes: Cre12.g503300.t1.2

27. phosphoribosylaminoimidazolesuccinocarboxamide synthase, cytosol (PRAIS), EC 6.3.3.1
   ATP + 5-amino-1-(5-phospho-D-ribosyl)imidazole-4-carboxylate + L-Aspartate -> ADP + Phosphate + (S)-2-[5-Amino-1-(5-phospho-D-ribosyl)imidazole-4-carboxamido]succinate + H+  (cytosol)
   Genes: Cre03.g202113.t1.1

28. IMP-5'-nucleotidase (I5NT)
   IMP + H2O -> Inosine + Phosphate  (cytosol)
   Genes: Cre10.g456900.t1.2 or Cre13.g573150.t1.1

29. Inosine hydrolase (INSH), EC 3.2.2.1, 3.2.2.2, 3.2.2.8
   H2O + Inosine -> Hypoxanthine + D-Ribose  (cytosol)
   Genes: Cre06.g271050.t1.1 or Cre09.g411500.t1.1 or Cre09.g411500.t2.1

30. xanthine dehydrogenase (XANDH)
   Hypoxanthine + NAD+ + H2O -> Xanthine + NADH + H+  (cytosol)
   Genes: Cre12.g545101.t1.1

31. XMP:pyrophosphate phosphoribosyltransferase (XPPRT)
   Xanthine + 5-Phospho-alpha-D-ribose 1-diphosphate <-> Xanthosine 5'-phosphate + Diphosphate  (cytosol)
   Genes: Cre17.g708100.t1.2 or Cre04.g217934.t1.1 or Cre08.g358900.t1.2

32. GMP synthase, cytosol (GMPS), EC 6.3.5.2
   ATP + Xanthosine 5'-phosphate + Ammonium -> AMP + Diphosphate + GMP + 2 H+  (cytosol)
   Genes: Cre02.g092900.t1.2

33. GMP:diphosphate 5-phospho-alpha-D-ribosyltransferase (GPAR), EC 2.4.2.22, 2.4.2.7, 2.4.2.8
   Guanine + 5-Phospho-alpha-D-ribose 1-diphosphate + H+ <-> GMP + Diphosphate  (cytosol)
   Genes: Cre17.g704850.t1.2 or Cre17.g708100.t1.2 or Cre04.g217934.t1.1 or Cre08.g358900.t1.2

34. ATP:GMP phosphotransferase (AGPT)
   ATP + GMP -> ADP + GDP  (cytosol)
   Genes: Cre02.g084950.t1.2 or Cre09.g394102.t1.1 or Cre08.g377350.t1.1

35. GMP-5'-nucleotidase (GMP5N), EC 3.1.3.5
   GMP + H2O -> Guanosine + Phosphate + H+  (cytosol)
   Genes: Cre10.g456900.t1.2 or Cre13.g573150.t1.1

36. ribosylpyrimidine nucleosidase (RSPN)
   Guanosine + H2O -> Guanine + D-Ribose  (cytosol)
   Genes: Cre04.g224100.t1.2 or Cre04.g224100.t2.1

37. guanine deaminase (GUAD), EC 3.5.4.3
   Guanine + H2O + 2 H+ -> Xanthine + Ammonium  (cytosol)
   Genes: Cre03.g145267.t1.1

38. xanthine dehydrogenase (XNDH)
   Xanthine + NAD+ + H2O -> Urate + NADH + H+  (cytosol)
   Genes: Cre12.g545101.t1.1

39. GMP synthase (glutamine-hydrolysing), cytosol (GMPS_glu)
   ATP + Xanthosine 5'-phosphate + L-Glutamine + H2O -> AMP + Diphosphate + GMP + L-Glutamate + 2 H+  (cytosol)
   Genes: Cre02.g092900.t1.2

40. XMP-5'-nucleotidase (X5NT)
   Xanthosine 5'-phosphate + H2O -> Xanthosine + Phosphate  (cytosol)
   Genes: Cre10.g456900.t1.2 or Cre13.g573150.t1.1

41. Xanthosine ribohydrolase (XTSNRH)
   Xanthosine + H2O -> Xanthine + D-Ribose  (cytosol)
   Genes: Cre04.g224100.t1.2 or Cre04.g224100.t2.1

42. IMP dehydrogenase (IMPD), EC 1.1.1.205
   IMP + NAD+ + H2O -> Xanthosine 5'-phosphate + NADH + H+  (cytosol)
   Genes: Cre14.g614300.t1.2

43. adenosine kinase (ADNK)
   ATP + Adenosine -> ADP + AMP + H+  (cytosol)
   Genes: Cre03.g204601.t1.1

44. Adenosine ribohydrolase (ADRH)
   Adenosine + H2O -> Adenine + D-Ribose  (cytosol)
   Genes: Cre04.g224100.t1.2 or Cre04.g224100.t2.1

45. AMP:diphosphate phospho-D-ribosyltransferase (APPRT)
   Adenine + 5-Phospho-alpha-D-ribose 1-diphosphate <-> AMP + Diphosphate  (cytosol)
   Genes: Cre17.g704850.t1.2 or Cre17.g708100.t1.2 or Cre04.g217934.t1.1 or Cre08.g358900.t1.2

46. AMP deaminase (AMPD)
   AMP + H2O + H+ -> IMP + Ammonium  (cytosol)
   Genes: Cre12.g531700.t1.1

47. APS:ATP adenylyltransferase (APATT), EC 2.7.7.53
   Adenosine 5'-phosphosulfate + ATP -> Sulfate + P1,P4-Bis(5'-adenosyl) tetraphosphate  (nucleus)
   Genes: Cre16.g648850.t1.2

48. ADP-ribose diphosphatase (ARDP)
   ADPribose + H2O -> AMP + alpha-D-Ribose 5-phosphate + 2 H+  (cytosol)
   Genes: Cre16.g658075.t1.1 or Cre03.g189450.t1.2 or Cre03.g189500.t1.2 or Cre08.g367800.t1.2 or Cre06.g285200.t1.1 or Cre08.g373550.t1.2 or Cre02.g106500.t1.2 or Cre03.g184400.t1.2 or Cre09.g396900.t1.2

49. ribose-phosphate diphosphokinase (R5PDP)
   ATP + alpha-D-Ribose 5-phosphate -> AMP + 5-Phospho-alpha-D-ribose 1-diphosphate + H+  (cytosol)
   Genes: Cre08.g378850.t1.2 or Cre09.g394550.t1.2

50. 5-phosphoribosylamine:diphosphate phospho-alpha-D-ribosyltransferase (glutamate-amidating) (PRDPAR)
   L-Glutamine + 5-Phospho-alpha-D-ribose 1-diphosphate + H2O -> 5-Phospho-beta-D-ribosylamine + Diphosphate + L-Glutamate  (cytosol)
   Genes: Cre05.g234638.t1.1

51. phosphoribosylamine---glycine ligase (PPRGL), EC 6.3.4.13
   ATP + 5-Phospho-beta-D-ribosylamine + Glycine -> ADP + Phosphate + N1-(5-Phospho-D-ribosyl)glycinamide + 2 H+  (cytosol)
   Genes: Cre18.g749497.t1.1 or Cre18.g749647.t1.1

52. ATP:AMP phosphotransferase (ATAM)
   ATP + AMP -> 2 ADP  (cytosol)
   Genes: Cre12.g557600.t1.1 or Cre02.g081550.t1.2 or Cre08.g377100.t1.2

53. ATP:AMP phosphotransferase, chloroplast (ATAMh), EC 2.7.4.3
   ATP + AMP -> 2 ADP  (chloroplast)
   Genes: Cre12.g494850.t1.2 or Cre02.g081550.t1.2 or Cre08.g377100.t1.2

54. ATP:AMP phosphotransferase, mitochondria (ATAMm)
   ATP + AMP -> 2 ADP  (mitochondria)
   Genes: Cre02.g081550.t1.2 or Cre08.g377100.t1.2

55. ATP:dAMP phosphotransferase, chloroplast (ATDAMh), EC 2.7.4.11, 2.7.4.13, 2.7.4.3
   ATP + dAMP -> ADP + dADP  (chloroplast)
   Genes: Cre12.g494850.t1.2 or Cre02.g081550.t1.2 or Cre08.g377100.t1.2

56. ATP:dAMP phosphotransferase, mitochondria (ATDAMm), EC 2.7.4.11, 2.7.4.13, 2.7.4.3
   ATP + dAMP -> ADP + dADP  (mitochondria)
   Genes: Cre02.g081550.t1.2 or Cre08.g377100.t1.2

57. dATP:pyruvate 2-O-phosphotransferase (DAPOP), EC 2.7.1.40
   dADP + Phosphoenolpyruvate + H+ -> dATP + Pyruvate  (mitochondria)
   Genes: Cre12.g533550.t1.1 or Cre06.g280950.t1.2 or Cre10.g426292.t1.1 or Cre05.g234700.t1.1 or Cre03.g144847.t1.1 or Cre02.g147900.t1.1 or Cre02.g147900.t2.1 or Cre02.g147900.t3.1 or Cre02.g147900.t4.1

58. nucleoside-diphosphate kinase, mitochondria (NDPKm)
   ATP + dADP -> ADP + dATP  (mitochondria)
   Genes: Cre07.g325734.t1.1

59. ATP:dGDP phosphotransferase, mitochondria (ATDGDm), EC 2.7.4.6
   ATP + dGDP + H+ -> ADP + dGTP  (mitochondria)
   Genes: Cre07.g325734.t1.1

60. ATP:GDP phosphotransferase (ATGD)
   ATP + GDP -> ADP + GTP  (cytosol)
   Genes: Cre12.g558700.t1.2 or Cre16.g650550.t1.2 or Cre16.g650550.t2.1 or Cre16.g654300.t1.2 or Cre07.g325734.t1.1

61. ATP:GDP phosphotransferase, mitochondria (ATGDm), EC 2.7.4.6
   ATP + GDP + H+ -> ADP + GTP  (mitochondria)
   Genes: Cre07.g325734.t1.1

62. ATP:IDP phosphotransferase, mitochondria (ATIDm)
   ATP + IDP -> ADP + ITP  (mitochondria)
   Genes: Cre07.g325734.t1.1

63. ATP phosphohydrolase (ATPPH)
   ATP + H2O -> ADP + Phosphate + H+  (cytosol)
   Genes: Cre16.g682050.t1.1 or Cre16.g682050.t2.1 or Cre01.g038151.t1.1 or Cre06.g273500.t1.2 or Cre06.g273500.t2.1 or Cre07.g330600.t1.1

64. ATP phosphohydrolase, mitochondria (ATPPHm), EC 3.6.1.15, 3.6.1.3, 3.6.1.5
   ATP + H2O -> ADP + Phosphate + H+  (mitochondria)
   Genes: Cre01.g038151.t1.1 or Cre06.g273500.t1.2 or Cre06.g273500.t2.1 or Cre07.g330600.t1.1

65. bis(5'-adenosyl)-triphosphatase (BTP), EC 3.6.1.29
   P1,P3-Bis(5'-adenosyl) triphosphate + H2O -> ADP + AMP + 2 H+  (nucleus)
   Genes: Cre06.g273000.t1.2 or Cre11.g467717.t1.1

66. 2'-Deoxyadenosine 5'-diphosphate:oxidized-thioredoxin 2'-oxidoreductase (DAOTO)
   Reduced thioredoxin + ADP -> dADP + Oxidized thioredoxin + H2O  (cytosol)
   Genes: Cre12.g492950.t1.2 and (Cre12.g491050.t1.2 or Cre12.g509400.t1.2) and (Cre12.g554850.t1.2 or Cre09.g391900.t1.1)

67. nucleoside-diphosphate kinase (NDPK)
   ATP + dADP -> ADP + dATP  (cytosol)
   Genes: Cre12.g558700.t1.2 or Cre16.g650550.t1.2 or Cre16.g650550.t2.1 or Cre16.g654300.t1.2 or Cre07.g325734.t1.1

68. 2'-Deoxyguanosine 5'-diphosphate:oxidized-thioredoxin 2'-oxidoreductase (DGOTO)
   GDP + Reduced thioredoxin -> dGDP + Oxidized thioredoxin + H2O  (cytosol)
   Genes: Cre12.g492950.t1.2 and (Cre12.g491050.t1.2 or Cre12.g509400.t1.2) and (Cre12.g554850.t1.2 or Cre09.g391900.t1.1)

69. dGTP:pyruvate 2-O-phosphotransferase, cytosol (AGPOP), EC 2.7.1.40
   dGDP + Phosphoenolpyruvate + H+ -> dGTP + Pyruvate  (cytosol)
   Genes: Cre12.g533550.t1.1 or Cre06.g280950.t1.2 or Cre10.g426292.t1.1 or Cre05.g234700.t1.1 or Cre03.g144847.t1.1 or Cre02.g147900.t1.1 or Cre02.g147900.t2.1 or Cre02.g147900.t3.1 or Cre02.g147900.t4.1

70. 2'-Deoxyguanosine 5'-triphosphate diphosphohydrolase (DGTD)
   dGTP + H2O -> dGMP + Diphosphate + H+  (cytosol)
   Genes: Cre02.g095089.t1.1

71. 2'-Deoxyguanosine 5'-monophosphate phosphohydrolase (DMPH)
   dGMP + H2O <-> Deoxyguanosine + Phosphate  (cytosol)
   Genes: Cre10.g456900.t1.2 or Cre13.g573150.t1.1

72. ATP:deoxynucleoside 5'-phosphotransferase (DGSNPT)
   ATP + Deoxyguanosine -> ADP + dGMP + H+  (cytosol)
   Genes: Cre02.g095350.t1.1

73. ATP:dGMP phosphotransferase (ATDGM)
   ATP + dGMP -> ADP + dGDP  (cytosol)
   Genes: Cre02.g084950.t1.2 or Cre09.g394102.t1.1 or Cre08.g377350.t1.1

74. ATP:dGDP phosphotransferase (ATDGD)
   ATP + dGDP -> ADP + dGTP  (cytosol)
   Genes: Cre12.g558700.t1.2 or Cre16.g650550.t1.2 or Cre16.g650550.t2.1 or Cre16.g654300.t1.2 or Cre07.g325734.t1.1

75. GDP-apyrase (GDPA)
   GDP + H2O -> GMP + Phosphate + H+  (cytosol)
   Genes: Cre06.g273500.t1.2 or Cre06.g273500.t2.1 or Cre07.g330600.t1.1 or Cre03.g184800.t1.1

76. GTP-apyrase (GTPA)
   GTP + H2O -> GDP + Phosphate + H+  (cytosol)
   Genes: Cre06.g273500.t1.2 or Cre06.g273500.t2.1 or Cre07.g330600.t1.1

77. ATP:GTP 3'-diphosphotransferase (GTPDPK), EC 2.7.6.5
   ATP + GTP -> AMP + Guanosine 3'-diphosphate 5'-triphosphate  (cytosol)
   Genes: Cre03.g159800.t1.1 or Cre14.g621351.t1.1

78. Guanosine 3'-diphosphate 5'-triphosphate 5'-phosphohydrolase (GDTP), EC 3.6.1.11, 3.6.1.40
   Guanosine 3'-diphosphate 5'-triphosphate + H2O <-> Guanosine 3',5'-bis(diphosphate) + Phosphate + 2 H+  (cytosol)
   Genes: Cre10.g436500.t1.2

79. guanosine-3',5'-bis(diphosphate) 3'-diphosphatase (GBDP)
   Guanosine 3',5'-bis(diphosphate) + H2O <-> GDP + Diphosphate  (cytosol)
   Genes: Cre03.g159800.t1.1 or Cre14.g621351.t1.1

80. GTP:pyruvate 2-O-phosphotransferase, Cytosol (GTPOP)
   GDP + Phosphoenolpyruvate + H+ -> GTP + Pyruvate  (cytosol)
   Genes: Cre12.g533550.t1.1 or Cre06.g280950.t1.2 or Cre10.g426292.t1.1 or Cre05.g234700.t1.1 or Cre03.g144847.t1.1 or Cre02.g147900.t1.1 or Cre02.g147900.t2.1 or Cre02.g147900.t3.1 or Cre02.g147900.t4.1

81. GTP:pyruvate 2-O-phosphotransferase, mitochondria (GTPOPm), EC 2.7.1.40
   GDP + Phosphoenolpyruvate + 2 H+ -> GTP + Pyruvate  (mitochondria)
   Genes: Cre12.g533550.t1.1 or Cre10.g426292.t1.1 or Cre05.g234700.t1.1 or Cre03.g144847.t1.1 or Cre02.g147900.t1.1 or Cre02.g147900.t2.1 or Cre02.g147900.t3.1 or Cre02.g147900.t4.1

82. guanylate cyclase (GUAC), EC 4.6.1.1, 4.6.1.2
   GTP -> 3',5'-Cyclic GMP + Diphosphate + H+  (cytosol)
   Genes: Cre01.g053450.t1.1 or Cre16.g649050.t1.1 or Cre16.g649050.t2.1 or Cre07.g320700.t1.1 or Cre07.g321150.t1.1 or Cre07.g348650.t1.2 or Cre09.g387350.t1.2 or Cre09.g388650.t1.1 or Cre09.g387200.t1.1 or Cre07.g320750.t1.1 or Cre12.g527700.t1.1 or Cre13.g607100.t1.2 or Cre12.g547351.t1.2 or Cre14.g628850.t1.1 or Cre02.g117000.t1.1 or Cre13.g564800.t1.1 or Cre16.g688901.t1.2

83. Guanosine 3',5'-cyclic phosphate 5'-nucleotidohydrolase (GCPN), EC 3.1.4.17, 3.1.4.35
   3',5'-Cyclic GMP + H2O -> GMP  (cytosol)
   Genes: Cre12.g499250.t1.1 or Cre12.g499300.t1.2 or Cre14.g617650.t1.1 or Cre14.g617700.t1.1 or Cre02.g141786.t1.1 or Cre11.g467673.t1.1

84. guanylate cyclase, nucleus (GUACn), EC 4.6.1.1, 4.6.1.2
   GTP -> 3',5'-Cyclic GMP + Diphosphate + H+  (nucleus)
   Genes: Cre01.g053450.t1.1 or Cre16.g649050.t1.1 or Cre16.g649050.t2.1 or Cre07.g320700.t1.1 or Cre07.g321150.t1.1 or Cre07.g348650.t1.2 or Cre09.g387350.t1.2 or Cre09.g388650.t1.1

85. Guanosine 3',5'-cyclic phosphate 5'-nucleotidohydrolase, nucleus (GCPNn), EC 3.1.4.17, 3.1.4.35
   3',5'-Cyclic GMP + H2O -> GMP + H+  (nucleus)
   Genes: Cre12.g499250.t1.1 or Cre12.g499300.t1.2 or Cre14.g617650.t1.1 or Cre14.g617700.t1.1 or Cre02.g141786.t1.1 or Cre11.g467673.t1.1

86. IMP dehydrogenase, mitochondria (IMPDm), EC 1.1.1.205
   IMP + NAD+ + H2O -> Xanthosine 5'-phosphate + NADH + H+  (mitochondria)
   Genes: Cre14.g614300.t1.2

87. GMP synthase (glutamine-hydrolysing), mitochondria (GMPS_glu_m), EC 6.3.5.2
   ATP + Xanthosine 5'-phosphate + L-Glutamine + H2O -> AMP + Diphosphate + GMP + L-Glutamate + 4 H+  (mitochondria)
   Genes: Cre02.g092900.t1.2

88. GMP synthase, mitochondria (GMPSm), EC 6.3.5.2
   ATP + Xanthosine 5'-phosphate + Ammonium -> AMP + Diphosphate + GMP + 4 H+  (mitochondria)
   Genes: Cre02.g092900.t1.2

89. nucleoside-triphosphate diphosphatase (GTP) (NTDP)
   GTP + H2O -> GMP + Diphosphate + H+  (cytosol)
   Genes: Cre02.g095089.t1.1

90. nucleoside-triphosphate diphosphatase (XTP) (NTPD)
   XTP + H2O -> Xanthosine 5'-phosphate + Diphosphate + H+  (cytosol)
   Genes: Cre02.g095089.t1.1

91. phosphoribosylamine---glycine ligase, chloroplast (PPRGLh), EC 6.3.4.13
   ATP + 5-Phospho-beta-D-ribosylamine + Glycine -> ADP + Phosphate + N1-(5-Phospho-D-ribosyl)glycinamide + H+  (chloroplast)
   Genes: Cre18.g749497.t1.1 or Cre18.g749647.t1.1

92. phosphoribosylformylglycinamidine synthase, chloroplast (PRFGSh), EC 6.3.5.3
   ATP + N2-Formyl-N1-(5-phospho-D-ribosyl)glycinamide + L-Glutamine + H2O -> ADP + Phosphate + 2-(Formamido)-N1-(5-phospho-D-ribosyl)acetamidine + L-Glutamate + H+  (chloroplast)
   Genes: Cre08.g364800.t1.2

93. phosphoribosylformylglycinamidine cyclo-ligase, chloroplast (PRFGCLh), EC 6.3.3.1
   ATP + 2-(Formamido)-N1-(5-phospho-D-ribosyl)acetamidine -> ADP + Phosphate + 5-amino-1-(5-phospho-D-ribosyl)imidazole + H+  (chloroplast)
   Genes: Cre07.g318750.t1.2

94. phosphoribosylaminoimidazole carboxylase, chloroplast (PRAICh), EC 4.1.1.21
   5-amino-1-(5-phospho-D-ribosyl)imidazole + CO2 <-> 5-amino-1-(5-phospho-D-ribosyl)imidazole-4-carboxylate + H+  (chloroplast)
   Genes: Cre12.g503300.t1.2

95. phosphoribosylaminoimidazolesuccinocarboxamide synthase, chloroplast (PRAISh), EC 6.3.2.6
   ATP + 5-amino-1-(5-phospho-D-ribosyl)imidazole-4-carboxylate + L-Aspartate -> ADP + Phosphate + (S)-2-[5-Amino-1-(5-phospho-D-ribosyl)imidazole-4-carboxamido]succinate + H+  (chloroplast)
   Genes: Cre03.g202113.t1.1

96. sulfate adenylyltransferase (SUAT)
   ATP + Sulfate + H+ -> Diphosphate + Adenosine 5'-phosphosulfate  (cytosol)
   Genes: Cre02.g107450.t1.2 or Cre03.g203850.t1.2

97. ATP:adenylylsulfate 3'-phosphotransferase (AASP)
   ATP + Adenosine 5'-phosphosulfate -> ADP + 3'-Phosphoadenylyl sulfate + H+  (cytosol)
   Genes: Cre16.g677500.t1.2

98. 3'-Phosphoadenylylsulfate:protein-tyrosine O-sulfotransferase (PAPSTYRST)
   3'-Phosphoadenylyl sulfate + L-Tyrosine -> Adenosine 3',5'-bisphosphate + Protein L-tyrosine sulfate  (cytosol)
   Genes: Cre10.g465450.t1.2

99. Adenosine 3',5'-bisphosphate 3'-phosphohydrolase (BPNT), EC 3.1.3.7, 3.1.3.97
   Adenosine 3',5'-bisphosphate + H2O -> AMP + Phosphate  (cytosol)
   Genes: Cre08.g376100.t1.2 or Cre01.g030250.t1.2

100. urate oxidase (URO), EC 1.7.3.3
   Urate + O2 + H2O -> 5-Hydroxyisourate + Hydrogen peroxide + H+  (mitochondria)
   Genes: Cre12.g504950.t1.2

101. hydroxyisourate hydrolase (HIUH), EC 3.5.2.17
   5-Hydroxyisourate + H2O -> 5-Hydroxy-2-oxo-4-ureido-2,5-dihydro-1H-imidazole-5-carboxylate  (mitochondria)
   Genes: Cre17.g735950.t1.2

102. allantoin synthetase (ATS)
   5-Hydroxy-2-oxo-4-ureido-2,5-dihydro-1H-imidazole-5-carboxylate -> Allantoin + CO2 + H+  (mitochondria)

103. (S)(+)-allantoin amidohydrolase (ATNAH), EC 3.5.2.5
   Allantoin + H2O + H+ -> Allantoate  (mitochondria)
   Genes: Cre13.g592050.t1.2

104. allantoate amidinohydrolase (ATAH), EC 3.5.3.4
   Allantoate + H2O + H+ <-> (-)-Ureidoglycolate + Urea  (mitochondria)

105. ureidoglycine aminohydrolase (UGAH), EC 3.5.3.9
   Ureidoglycine + H2O + H+ <-> (-)-Ureidoglycolate + Ammonium  (mitochondria)
   Genes: Cre06.g290000.t1.1

106. allantoate amidinohydrolase (decarboxylating) (ATAH_co2), EC 3.5.3.9
   Allantoate + H2O + H+ -> Ureidoglycine + Ammonium + CO2  (mitochondria)
   Genes: Cre13.g580700.t1.1

107. ATP:AMP phosphotransferase, flagella (ATAMf)
   ATP + AMP -> 2 ADP  (flagellum)
   Genes: Cre12.g519950.t1.1

108. ATP:GMP phosphotransferase (AGPTf)
   ATP + GMP -> ADP + GDP  (flagellum)
   Genes: Cre12.g519950.t1.1

109. urate oxidase (NADH dependent) (URO2)
   Urate + O2 + NADH -> 5-Hydroxyisourate + NAD+ + H2O  (mitochondria)
   Genes: Cre16.g652050.t1.2

110. Uridine hydrolase (URIH), EC 3.2.2.3
   Uridine + H2O -> D-Ribose + Uracil  (cytosol)
   Genes: Cre06.g271050.t1.1 or Cre09.g411500.t1.1 or Cre09.g411500.t2.1

111. ATP:deoxynucleoside 5'-phosphotransferase (DCYTPT)
   ATP + Deoxycytidine -> ADP + dCMP + H+  (cytosol)
   Genes: Cre02.g095350.t1.1

112. 2'-Deoxyadenosine 5'-monophosphate phosphohydrolase (DAMPH)
   dAMP + H2O <-> Deoxyadenosine + Phosphate  (cytosol)
   Genes: Cre10.g456900.t1.2 or Cre13.g573150.t1.1

113. adenosine deaminase (ADEDA)
   Deoxyadenosine + H2O + H+ -> Deoxyinosine + Ammonium  (cytosol)
   Genes: Cre03.g161000.t1.1 or Cre05.g246377.t1.1

114. ATP:deoxynucleoside 5'-phosphotransferase (DAD2PT)
   ATP + Deoxyadenosine -> ADP + dAMP + H+  (cytosol)
   Genes: Cre02.g095350.t1.1

115. ATP:dAMP phosphotransferase (ATDAM)
   ATP + dAMP -> ADP + dADP  (cytosol)
   Genes: Cre12.g557600.t1.1 or Cre02.g081550.t1.2 or Cre08.g377100.t1.2

116. ATP:IDP phosphotransferase (ATID)
   ATP + IDP -> ADP + ITP  (cytosol)
   Genes: Cre12.g558700.t1.2 or Cre16.g650550.t1.2 or Cre16.g650550.t2.1 or Cre16.g654300.t1.2 or Cre07.g325734.t1.1

117. ITP-apyrase (ITPA)
   ITP + H2O -> IDP + Phosphate + H+  (cytosol)
   Genes: Cre06.g273500.t1.2 or Cre06.g273500.t2.1 or Cre07.g330600.t1.1

118. IDP-apyrase (IDPA), EC 3.6.1.5, 3.6.1.6, 3.6.1.64
   IDP + H2O -> IMP + Phosphate + H+  (cytosol)
   Genes: Cre06.g273500.t1.2 or Cre06.g273500.t2.1 or Cre07.g330600.t1.1

119. Inosine 5'-triphosphate pyrophosphohydrolase (ITPP)
   ITP + H2O -> IMP + Diphosphate + H+  (cytosol)
   Genes: Cre02.g095089.t1.1 or Cre13.g568950.t1.1

Genes: Cre13.g565450.t1.2, Cre13.g565321.t1.1, Cre17.g704850.t1.2, Cre17.g708100.t1.2, Cre04.g217934.t1.1, Cre08.g358900.t1.2, Cre10.g456900.t1.2, Cre13.g573150.t1.1, Cre12.g537581.t1.1, Cre12.g550700.t1.2, Cre03.g159800.t1.1, Cre14.g621351.t1.1, Cre10.g436500.t1.2, Cre12.g503300.t1.2, Cre06.g290000.t1.1, Cre06.g276700.t1.2, Cre16.g677500.t1.2, Cre16.g648850.t1.2, Cre01.g053450.t1.1, Cre06.g300500.t1.1, Cre09.g387200.t1.1, Cre07.g320750.t1.1, Cre12.g527700.t1.1, Cre13.g607100.t1.2, Cre12.g547351.t1.2, Cre14.g628850.t1.1, Cre02.g117000.t1.1, Cre03.g161000.t1.1, Cre05.g246377.t1.1, Cre03.g204601.t1.1, Cre06.g273500.t1.2, Cre06.g273500.t2.1, Cre07.g330600.t1.1, Cre03.g184800.t1.1, Cre04.g224100.t1.2, Cre04.g224100.t2.1, Cre17.g734100.t1.2, Cre12.g533550.t1.1, Cre06.g280950.t1.2, Cre10.g426292.t1.1, Cre05.g234700.t1.1, Cre03.g144847.t1.1, Cre02.g147900.t1.1, Cre02.g147900.t2.1, Cre02.g147900.t3.1, Cre02.g147900.t4.1, Cre02.g084950.t1.2, Cre09.g394102.t1.1, Cre08.g377350.t1.1, Cre12.g531700.t1.1, Cre12.g499250.t1.1, Cre12.g509550.t1.1, Cre14.g617650.t1.1, Cre14.g617700.t1.1, Cre02.g141786.t1.1, Cre07.g342350.t1.2, Cre11.g467673.t1.1, Cre01.g015200.t1.1, Cre02.g080550.t1.1, Cre13.g605100.t1.2, Cre16.g658075.t1.1, Cre03.g189450.t1.2, Cre03.g189500.t1.2, Cre08.g367800.t1.2, Cre06.g285200.t1.1, Cre08.g373550.t1.2, Cre02.g106500.t1.2, Cre03.g184400.t1.2, Cre09.g396900.t1.2, Cre13.g580700.t1.1, Cre12.g557600.t1.1, Cre02.g081550.t1.2, Cre08.g377100.t1.2, Cre12.g494850.t1.2, Cre12.g558700.t1.2, Cre16.g650550.t1.2, Cre16.g650550.t2.1, Cre16.g654300.t1.2, Cre07.g325734.t1.1, Cre13.g592050.t1.2, Cre16.g682050.t1.1, Cre16.g682050.t2.1, Cre01.g038151.t1.1, Cre08.g376100.t1.2, Cre01.g030250.t1.2, Cre06.g273000.t1.2, Cre11.g467717.t1.1, Cre01.g031550.t1.1, Cre12.g492950.t1.2, Cre12.g491050.t1.2, Cre12.g509400.t1.2, Cre12.g554850.t1.2, Cre09.g391900.t1.1, Cre02.g095089.t1.1, Cre12.g499300.t1.2, Cre02.g092900.t1.2, Cre16.g649050.t1.1, Cre16.g649050.t2.1, Cre07.g320700.t1.1, Cre07.g321150.t1.1, Cre07.g348650.t1.2, Cre09.g387350.t1.2, Cre09.g388650.t1.1, Cre13.g564800.t1.1, Cre16.g688901.t1.2, Cre03.g145267.t1.1, Cre17.g735950.t1.2, Cre14.g614300.t1.2, Cre13.g568950.t1.1, Cre10.g465450.t1.2, Cre18.g749497.t1.1, Cre18.g749647.t1.1, Cre03.g202113.t1.1, Cre05.g234638.t1.1, Cre07.g318750.t1.2, Cre08.g364800.t1.2, Cre08.g378850.t1.2, Cre09.g394550.t1.2, Cre02.g107450.t1.2, Cre03.g203850.t1.2, Cre12.g504950.t1.2, Cre12.g545101.t1.1, Cre12.g519950.t1.1, Cre16.g652050.t1.2, Cre06.g271050.t1.1, Cre09.g411500.t1.1, Cre09.g411500.t2.1, Cre02.g095350.t1.1